# Phospholipid Biosynthesis CL(16:1(9Z)/15:0cycw5/15:0cycw5/19:0cycw7) (SMP0001457, PW001442)

Organism: Escherichia coli
Category: Metabolite Pathway / Metabolic

## Reactions and transport
1. Dihydroxyacetone phosphate + Hydrogen Ion + NADPH => NADP + Glycerol 3-phosphate; catalyst: glycerol-3-phosphate dehydrogenase (aerobic) (gpsA); EC 1.1.1.94
2. Acyl carrier protein (acpP) + Glycerol 3-phosphate => Acyl carrier protein (acpP) + LPA(18:1(9Z)/0:0); catalyst: Glycerol-3-phosphate acyltransferase (plsB)
3. LPA(18:1(9Z)/0:0) + Stearoyl-CoA => Coenzyme A + DG(19:1(9Z)/18:1(9Z)/0:0); catalyst: 1-acyl-sn-glycerol-3-phosphate acyltransferase (plsC)
4. Cytidine triphosphate + Hydrogen Ion + DG(19:1(9Z)/18:1(9Z)/0:0) => CDP-DG(19:1(9Z)/18:1(9Z)) + Pyrophosphate; catalyst: Phosphatidate cytidylyltransferase (cdsA)
5. CDP-DG(19:1(9Z)/18:1(9Z)) + Glycerol 3-phosphate => Cytidine monophosphate + Hydrogen Ion + PGP(18:1(9Z)/18:1(9Z)); catalyst: CDP-diacylglycerol--glycerol-3-phosphate 3-phosphatidyltransferase (pgsA)
6. CDP-DG(19:1(9Z)/18:1(9Z)) + L-Serine => Cytidine monophosphate + Hydrogen Ion + PS(19:iso/18:1(9Z)); catalyst: CDP-diacylglycerol--serine O-phosphatidyltransferase (pssA)
7. Acyl carrier protein (acpP) + LPA(18:1(9Z)/0:0) => Acyl carrier protein (acpP) + DG(19:1(9Z)/18:1(9Z)/0:0); catalyst: 1-acyl-sn-glycerol-3-phosphate acyltransferase (plsC)
8. Octadecenoyl-CoA (N-C18:1CoA) + Glycerol 3-phosphate => Coenzyme A + LPA(18:1(9Z)/0:0); catalyst: Glycerol-3-phosphate acyltransferase (plsB)
9. Water + PGP(16:0/16:0) => PG(15:0/16:1) + Phosphate; catalyst: phosphatidylglycerophosphatase (pgpB, pgpA)
10. Hydrogen ion + PS(15:0/19:iso) => PE(15:0/19:iso) + Carbon dioxide; catalyst: Phosphatidylserine decarboxylase proenzyme (psd)
11. PG(15:0/16:1) + PE(15:0/19:iso) => Ethanolamine + CL(16:1(9Z)/15:0cyclo/15:0cyclo/19:0cycv8c); catalyst: cardiolipin synthase c (clsC)

## Linked pathways
glycolysis and pyruvate dehydrogenase (SMP00807)

## Proteins
1-acyl-sn-glycerol-3-phosphate acyltransferase (plsC, P26647); Glycerol-3-phosphate dehydrogenase [NAD(P)+] (gpsA, P0A6S7); Phosphatidylglycerophosphatase A (pgpA, P18200); CDP-diacylglycerol--serine O-phosphatidyltransferase (pssA, P23830); Acyl carrier protein (acpP, P0A6A8); Glycerol-3-phosphate acyltransferase (plsB, P0A7A7); CDP-diacylglycerol--glycerol-3-phosphate 3-phosphatidyltransferase (pgsA, P0ABF8); cardiolipin synthase c (clsC, P75919); Phosphatidate cytidylyltransferase (cdsA, P0ABG1); Phosphatidylserine decarboxylase proenzyme (psd, P0A8K1); Phosphatidylglycerophosphatase B (pgpB, P0A924)

## Metabolites
CDP-DG(19:1(9Z)/18:1(9Z)); CL(16:1(9Z)/15:0cyclo/15:0cyclo/19:0cycv8c); Carbon dioxide; Coenzyme A; Cytidine monophosphate; Cytidine triphosphate; DG(19:1(9Z)/18:1(9Z)/0:0); Dihydroxyacetone phosphate; Ethanolamine; Glycerol 3-phosphate; Hydrogen Ion; Hydrogen ion; L-Serine; LPA(18:1(9Z)/0:0); NADP; NADPH; Octadecenoyl-CoA (N-C18:1CoA); PE(15:0/19:iso); PG(15:0/16:1); PGP(16:0/16:0); PGP(18:1(9Z)/18:1(9Z)); PS(15:0/19:iso); PS(19:iso/18:1(9Z)); Phosphate; Pyrophosphate; Stearoyl-CoA; Water

## Summary
Phospholipids are membrane components in E. coli. The major phospholipids of E. coli are phosphatidylethanolamine, phosphatidylglycerol, and cardiolipin. All phospholipids contain sn-glycerol-3-phosphate esterified with fatty acids at the sn-1 and sn-2 positions. The reaction starts from a glycerone phosphate (dihydroxyacetone phosphate) produced in glycolysis. The glycerone phosphate is transformed into an sn-glycerol 3-phosphate (glycerol 3 phosphate) by NADPH-driven glycerol-3-phosphate dehydrogenase. sn-Glycerol 3-phosphate is transformed to a 1-acyl-sn-glycerol 3-phosphate (lysophosphatidic acid). This can be achieved by an sn-glycerol-3-phosphate acyltransferase that interacts either with a long-chain acyl-CoA or with an acyl-[acp]. The 1-acyl-sn-glycerol 3-phosphate is transformed into a 1,2-diacyl-sn-glycerol 3-phosphate (phosphatidic acid) through a 1-acylglycerol-3-phosphate O-acyltransferase. This compound is then converted into a CPD-diacylglycerol through a CTP phosphatidate cytididyltransferase. CPD-diacylglycerol can be transformed either into an L-1-phosphatidylserine or an L-1-phosphatidylglycerol-phosphate through a phosphatidylserine synthase or a phosphatidylglycerophosphate synthase, respectively. The L-1-phosphatidylserine transforms into L-1-phosphatidylethanolamine through a phosphatidylserine decarboxylase. On the other hand, L-1-phosphatidylglycerol-phosphate gets transformed into an L-1-phosphatidyl-glycerol through a phosphatidylglycerophosphatase. These 2 products combine to produce a cardiolipin and an ethanolamine. The L-1 phosphatidyl-glycerol can also interact with cardiolipin synthase resulting in a glycerol and a cardiolipin.

## References
PMID 26443744, PMID 8041620, PMID 9278503, PMID 16738553, PMID 10074094, PMID 6251087, PMID 6997313, PMID 1557036, PMID 2995358, PMID 2002065, PMID 9205837, PMID 3042771, PMID 7610040, PMID 3003065, PMID 8195097, PMID 9097040, PMID 2846511, PMID 8940025